A KEGG organism pathway
Organism: Dysgonomonas sp. HDW5B (Prokaryotes > Bacteria > Bacteroidota > Dysgonomonas)
Genes are placed on KEGG's reference pathway by orthology. The organism may not use every step.
Only part of this genome's gene assignments is listed here.

Genes
  G7051_00255: serine acetyltransferase [K00640; EC 2.3.1.30]
  G7051_16910: serine acetyltransferase [K00640; EC 2.3.1.30]

This pathway is Exopolysaccharide biosynthesis - Dysgonomonas sp. HDW5B.
KEGG pathway dyh00543
Class: Metabolism > Glycan biosynthesis and metabolism

Extracellular polysaccharides or exopolysaccharides (EPS) are diverse macromolecules synthesized by microorganisms and secreted into the surrounding environment. Major parts of biofilms for bacterial communities are formed by exopolysaccharides, such as colonic acid, alginate, Psl polysaccharide, poly-N-acetyl-glucosamine and vibrio polysaccharide. Other examples of EPSs include amylovoran and stewartan in plant-pathogenic bacteria, as well as industrially used xanthan.
